A KEGG organism pathway
Organism: Escherichia coli O152:H28 SE11 (commensal) (Prokaryotes > Bacteria > Enterobacteria > Escherichia)
The steps and any description are KEGG's general ones. This genome's genes are matched to them by orthology.

Reactions:
trans-3-Chloro-2-propene-1-ol => trans-3-Chloroallyl aldehyde. trans-3-Chloro-2-propene-1-ol + NAD+ <=> trans-3-Chloroallyl aldehyde + NADH + H+ (R05233, EC 1.1.1.1). Catalysed by S-(hydroxymethyl)glutathione dehydrogenase / alcohol dehydrogenase: ECSE_0381; acetaldehyde dehydrogenase / alcohol dehydrogenase: ECSE_1289; alcohol dehydrogenase, propanol-preferring: ECSE_1567; alcohol dehydrogenase: ECSE_3866.
cis-3-Chloro-2-propene-1-ol => cis-3-Chloroallyl aldehyde. cis-3-Chloro-2-propene-1-ol + NAD+ <=> cis-3-Chloroallyl aldehyde + NADH + H+ (R05234, EC 1.1.1.1). Catalysed by S-(hydroxymethyl)glutathione dehydrogenase / alcohol dehydrogenase: ECSE_0381; acetaldehyde dehydrogenase / alcohol dehydrogenase: ECSE_1289; alcohol dehydrogenase, propanol-preferring: ECSE_1567; alcohol dehydrogenase: ECSE_3866.

Compounds on the reference map, across all species:
CO2; Acetyl-CoA; Glyoxylate; Formate; Formaldehyde; Acetaldehyde; Glycolate; Oxalate; 3-Oxopropanoate; CO; Ethylene glycol; Acetylene; Dichloromethane; Ethylene; Ethylene oxide; trans-1,3-Dichloropropene; cis-1,3-Dichloropropene; trans-3-Chloro-2-propene-1-ol; cis-3-Chloro-2-propene-1-ol; trans-3-Chloroallyl aldehyde; trans-3-Chloroacrylic acid; cis-3-Chloroacrylic acid; 1,2-Dichloroethane; 2-Chloroethanol; Chloroacetaldehyde; Chloroacetic acid; Tetrachloroethene; Trichloroethene; trans-1,2-Dichloroethene; cis-1,2-Dichloroethene; Vinyl chloride; Trichloroethanol; TCE epoxide; Dichloroacetate; Trichloroacetate; Chloral; cis-3-Chloroallyl aldehyde; 1,1,1-Trichloroethane; 1,1-Dichloroethane; Chloroethane; Chloroethylene oxide; 2-Hydroxyethyl-CoM; 2-Chloro-2-hydroxyethyl-CoM

Name of this pathway: Chloroalkane and chloroalkene degradation - Escherichia coli O152:H28 SE11 (commensal)
KEGG pathway ecy00625
Class: Metabolism > Xenobiotics biodegradation and metabolism

Related pathways:
Pyruvate metabolism; Glyoxylate and dicarboxylate metabolism; Methane metabolism
